# Nucleotide metabolism - Natrinema sp. J7-2
KEGG pathway nat01232
Organism: Natrinema sp. J7-2 (Prokaryotes > Archaea > Methanobacteriota > Natrinema)
Genes are placed on KEGG's reference pathway by orthology. The organism may not use every step.
Only part of this genome's gene assignments is listed here.
Class: Pathway map

Deoxyribonucleotide biosynthesis, ADP/GDP/CDP/UDP => dATP/dGTP/dCTP/dUTP (module M00053, complete in this genome):
(1) ADP => dADP. dADP + Thioredoxin disulfide + H2O <=> Thioredoxin + ADP (R02017, EC 1.17.4.1). Catalysed by ribonucleoside-diphosphate reductase alpha chain: NJ7G_1568, NJ7G_1933; ribonucleoside-diphosphate reductase beta chain: NJ7G_0154, NJ7G_1537, NJ7G_1934, NJ7G_2433.
(2) dADP <=> dATP. ATP + dADP <=> ADP + dATP (R01137, EC 2.7.4.6). Catalysed by nucleoside-diphosphate kinase: NJ7G_1157.
(3) New starting compound: GDP => dGDP. dGDP + Thioredoxin disulfide + H2O <=> GDP + Thioredoxin (R02019, EC 1.17.4.1). Catalysed by ribonucleoside-diphosphate reductase alpha chain: NJ7G_1568, NJ7G_1933; ribonucleoside-diphosphate reductase beta chain: NJ7G_0154, NJ7G_1537, NJ7G_1934, NJ7G_2433.
(4) dGDP <=> dGTP. ATP + dGDP <=> ADP + dGTP (R01857, EC 2.7.4.6). Catalysed by nucleoside-diphosphate kinase: NJ7G_1157.
(5) New starting compound: CDP => dCDP. dCDP + Thioredoxin disulfide + H2O <=> Thioredoxin + CDP (R02024, EC 1.17.4.1). Catalysed by ribonucleoside-diphosphate reductase alpha chain: NJ7G_1568, NJ7G_1933; ribonucleoside-diphosphate reductase beta chain: NJ7G_0154, NJ7G_1537, NJ7G_1934, NJ7G_2433.
(6) dCDP <=> dCTP. ATP + dCDP <=> ADP + dCTP (R02326, EC 2.7.4.6). Catalysed by nucleoside-diphosphate kinase: NJ7G_1157.
(7) New starting compound: UDP <=> dUDP. dUDP + Thioredoxin disulfide + H2O <=> Thioredoxin + UDP (R02018, EC 1.17.4.1). Catalysed by ribonucleoside-diphosphate reductase alpha chain: NJ7G_1568, NJ7G_1933; ribonucleoside-diphosphate reductase beta chain: NJ7G_0154, NJ7G_1537, NJ7G_1934, NJ7G_2433.
(8) dUDP <=> dUTP. ATP + dUDP <=> ADP + dUTP (R02331, EC 2.7.4.6). Catalysed by nucleoside-diphosphate kinase: NJ7G_1157.

Pyrimidine deoxyribonucleotide biosynthesis, UDP => dTTP (module M00938, complete in this genome):
(1) UDP <=> dUDP. Reaction R02018 (NJ7G_1568, NJ7G_1933, NJ7G_0154, NJ7G_1537, NJ7G_1934, NJ7G_2433), as in step 7 of module M00053.
(2) dUDP <=> dUTP. Reaction R02331 (NJ7G_1157), as in step 8 of module M00053.
(3) dUTP => dUMP. dUTP + H2O <=> dUMP + Diphosphate (R02100, EC 3.6.1.23). Catalysed by dUTP diphosphatase: NJ7G_2553.
(4) dUMP => dTMP. dUMP + 5,10-Methylenetetrahydrofolate <=> Dihydrofolate + dTMP (R02101, EC 2.1.1.45). Catalysed by thymidylate synthase: NJ7G_3428.
(5) dTMP => dTDP. ATP + dTMP <=> ADP + dTDP (R02094, EC 2.7.4.9). Catalysed by dTMP kinase: NJ7G_3936.
(6) dTDP <=> dTTP. ATP + dTDP <=> ADP + dTTP (R02093, EC 2.7.4.6). Catalysed by nucleoside-diphosphate kinase: NJ7G_1157.

Pyrimidine ribonucleotide biosynthesis, UMP => UDP/UTP,CDP/CTP (module M00052, complete in this genome):
(1) UMP <=> UDP. ATP + UMP <=> ADP + UDP (R00158, EC 2.7.4.22). Catalysed by uridylate kinase: NJ7G_2642.
(2) UDP <=> UTP. ATP + UDP <=> ADP + UTP (R00156, EC 2.7.4.6). Catalysed by nucleoside-diphosphate kinase: NJ7G_1157.
(3) UTP => CTP. ATP + UTP + Ammonia <=> ADP + Orthophosphate + CTP (R00571, EC 6.3.4.2). Catalysed by CTP synthase: NJ7G_2726. Alternatively: ATP + UTP + L-Glutamine + H2O <=> ADP + Orthophosphate + CTP + L-Glutamate (R00573, EC 6.3.4.2). Catalysed by CTP synthase: NJ7G_2726.
(4) CTP <=> CDP. ATP + CDP <=> ADP + CTP (R00570, EC 2.7.4.6). Catalysed by nucleoside-diphosphate kinase: NJ7G_1157.

Adenine ribonucleotide biosynthesis, IMP => ADP,ATP (module M00049, complete in this genome):
(1) IMP => N6-(1,2-Dicarboxyethyl)-AMP. GTP + IMP + L-Aspartate <=> GDP + Orthophosphate + N6-(1,2-Dicarboxyethyl)-AMP (R01135, EC 6.3.4.4). Catalysed by adenylosuccinate synthase: NJ7G_3123.
(2) N6-(1,2-Dicarboxyethyl)-AMP => AMP. N6-(1,2-Dicarboxyethyl)-AMP <=> Fumarate + AMP (R01083, EC 4.3.2.2). Catalysed by adenylosuccinate lyase: NJ7G_4042.
(3) AMP <=> ADP. ATP + AMP <=> 2 ADP (R00127, EC 2.7.4.3). Catalysed by adenylate kinase: NJ7G_2034; adenylate kinase: NJ7G_0771.
(4) ADP <=> ATP. ATP + NDP <=> ADP + Nucleoside triphosphate (R00331, EC 2.7.4.6). Catalysed by nucleoside-diphosphate kinase: NJ7G_1157.

Guanine ribonucleotide biosynthesis, IMP => GDP,GTP (module M00050, partly present):
(1) IMP => Xanthosine 5'-phosphate. IMP + NAD+ + H2O <=> Xanthosine 5'-phosphate + NADH + H+ (R01130, EC 1.1.1.205). Catalysed by IMP dehydrogenase: NJ7G_0800, NJ7G_2238.
(2) Xanthosine 5'-phosphate => GMP. ATP + Xanthosine 5'-phosphate + Ammonia <=> AMP + Diphosphate + GMP (R01230, EC 6.3.5.2). Catalysed by GMP synthase (glutamine-hydrolysing): NJ7G_0491, NJ7G_2725, NJ7G_3154. Alternatively: ATP + Xanthosine 5'-phosphate + L-Glutamine + H2O <=> AMP + Diphosphate + GMP + L-Glutamate (R01231, EC 6.3.5.2). Catalysed by GMP synthase (glutamine-hydrolysing): NJ7G_0491, NJ7G_2725, NJ7G_3154.
(3) GMP <=> GDP. Reaction R00332.
(4) GDP <=> GTP. ATP + GDP <=> ADP + GTP (R00330, EC 2.7.4.6). Catalysed by nucleoside-diphosphate kinase: NJ7G_1157.

Further reactions:
IMP => Inosine. IMP + H2O <=> Inosine + Orthophosphate (R01126, EC 3.1.3.5). Catalysed by 5'/3'-nucleotidase: NJ7G_3169, NJ7G_3762.
AMP => Adenosine. AMP + H2O <=> Adenosine + Orthophosphate (R00183, EC 3.1.3.5). Catalysed by 5'/3'-nucleotidase: NJ7G_3169, NJ7G_3762.
GMP => Guanosine. GMP + H2O <=> Guanosine + Orthophosphate (R01227, EC 3.1.3.5). Catalysed by 5'/3'-nucleotidase: NJ7G_3169, NJ7G_3762.
Guanosine <=> Guanine. Guanosine + Orthophosphate <=> Guanine + alpha-D-Ribose 1-phosphate (R02147, EC 2.4.2.15). Catalysed by guanosine phosphorylase: NJ7G_4166.
Adenine <=> AMP. AMP + Diphosphate <=> Adenine + 5-Phospho-alpha-D-ribose 1-diphosphate (R00190, EC 2.4.2.7). Catalysed by adenine phosphoribosyltransferase: NJ7G_2164, NJ7G_2802, NJ7G_3822.
dGMP => Deoxyguanosine. dGMP + H2O <=> Deoxyguanosine + Orthophosphate (R01968, EC 3.1.3.5). Catalysed by 5'/3'-nucleotidase: NJ7G_3169, NJ7G_3762.
Uracil => UMP. UMP + Diphosphate <=> Uracil + 5-Phospho-alpha-D-ribose 1-diphosphate (R00966, EC 2.4.2.9). Catalysed by uracil phosphoribosyltransferase: NJ7G_0511.
UMP => Uridine. UMP + H2O <=> Uridine + Orthophosphate (R00963, EC 3.1.3.5). Catalysed by 5'/3'-nucleotidase: NJ7G_3169, NJ7G_3762.
Uridine => UMP. ATP + Uridine <=> ADP + UMP (R00964, EC 2.7.1.48). Catalysed by uridine kinase: NJ7G_2181.
Uridine => UMP. GTP + Uridine <=> GDP + UMP (R00968, EC 2.7.1.48). Catalysed by uridine kinase: NJ7G_2181.
Uridine <=> Uracil. Uridine + Orthophosphate <=> Uracil + alpha-D-Ribose 1-phosphate (R01876, EC 2.4.2.3). Catalysed by uridine phosphorylase: NJ7G_1478.
CMP => Cytidine. CMP + H2O <=> Cytidine + Orthophosphate (R00511, EC 3.1.3.5). Catalysed by 5'/3'-nucleotidase: NJ7G_3169, NJ7G_3762.
Cytidine => CMP. ATP + Cytidine <=> ADP + CMP (R00513, EC 2.7.1.48). Catalysed by uridine kinase: NJ7G_2181.
CMP <=> CDP. ATP + CMP <=> ADP + CDP (R00512, EC 2.7.4.25). Catalysed by CMP/dCMP kinase: NJ7G_0799, NJ7G_2030.
Cytidine => CMP. GTP + Cytidine <=> GDP + CMP (R00517, EC 2.7.1.48). Catalysed by uridine kinase: NJ7G_2181.
Cytidine => Uridine. Cytidine + H2O <=> Uridine + Ammonia (R01878, EC 3.5.4.5). Catalysed by cytidine deaminase: NJ7G_1479.
dUMP => dUDP. ATP + dUMP <=> ADP + dUDP (R02098, EC 2.7.4.9). Catalysed by dTMP kinase: NJ7G_3936.
dUMP => Deoxyuridine. dUMP + H2O <=> Deoxyuridine + Orthophosphate (R02102, EC 3.1.3.5). Catalysed by 5'/3'-nucleotidase: NJ7G_3169, NJ7G_3762.
dCMP => Deoxycytidine. dCMP + H2O <=> Deoxycytidine + Orthophosphate (R01664, EC 3.1.3.5). Catalysed by 5'/3'-nucleotidase: NJ7G_3169, NJ7G_3762.
dCMP <=> dCDP. ATP + dCMP <=> ADP + dCDP (R01665, EC 2.7.4.25). Catalysed by CMP/dCMP kinase: NJ7G_0799, NJ7G_2030.
Deoxycytidine => Deoxyuridine. Deoxycytidine + H2O <=> Deoxyuridine + Ammonia (R02485, EC 3.5.4.5). Catalysed by cytidine deaminase: NJ7G_1479.
dCTP => dUTP. dCTP + H2O <=> dUTP + Ammonia (R02325, EC 3.5.4.13). Catalysed by dCTP deaminase: NJ7G_1663.
dTMP => Thymidine. dTMP + H2O <=> Thymidine + Orthophosphate (R01569, EC 3.1.3.5). Catalysed by 5'/3'-nucleotidase: NJ7G_3169, NJ7G_3762.
Xanthosine 5'-phosphate => Xanthosine. Xanthosine 5'-phosphate + H2O <=> Xanthosine + Orthophosphate (R02719, EC 3.1.3.5). Catalysed by 5'/3'-nucleotidase: NJ7G_3169, NJ7G_3762.
XTP => Xanthosine 5'-phosphate. XTP + H2O <=> Xanthosine 5'-phosphate + Diphosphate (R02720, EC 3.6.1.66). Catalysed by XTP/dITP diphosphohydrolase: NJ7G_2239.
dIDP <=> dITP. ATP + dIDP <=> ADP + dITP (R03530, EC 2.7.4.6). Catalysed by nucleoside-diphosphate kinase: NJ7G_1157.
dITP => 2'-Deoxyinosine 5'-phosphate. dITP + H2O <=> 2'-Deoxyinosine 5'-phosphate + Diphosphate (R03531, EC 3.6.1.66). Catalysed by XTP/dITP diphosphohydrolase: NJ7G_2239.
2'-Deoxyinosine 5'-phosphate => Deoxyinosine. 2'-Deoxyinosine 5'-phosphate + H2O <=> Deoxyinosine + Orthophosphate (R12958, EC 3.1.3.5). Catalysed by 5'/3'-nucleotidase: NJ7G_3169, NJ7G_3762.
XTP => XDP. XTP + H2O <=> XDP + Orthophosphate (R12589, EC 3.6.1.73). Catalysed by inosine/xanthosine triphosphatase: NJ7G_4147.
ITP => IDP. ITP + H2O <=> IDP + Orthophosphate (R00719, EC 3.6.1.73). Catalysed by inosine/xanthosine triphosphatase: NJ7G_4147.
IDP <=> ITP. ATP + IDP <=> ADP + ITP (R00722, EC 2.7.4.6). Catalysed by nucleoside-diphosphate kinase: NJ7G_1157.
dAMP <=> dADP. ATP + dAMP <=> ADP + dADP (R01547, EC 2.7.4.3). Catalysed by adenylate kinase: NJ7G_2034; adenylate kinase: NJ7G_0771.
dAMP => Deoxyadenosine. dAMP + H2O <=> Deoxyadenosine + Orthophosphate (R02088, EC 3.1.3.5). Catalysed by 5'/3'-nucleotidase: NJ7G_3169, NJ7G_3762.

Modules complete in this genome:
Adenine ribonucleotide biosynthesis, IMP => ADP,ATP (M00049)
Pyrimidine ribonucleotide biosynthesis, UMP => UDP/UTP,CDP/CTP (M00052)
Deoxyribonucleotide biosynthesis, ADP/GDP/CDP/UDP => dATP/dGTP/dCTP/dUTP (M00053)
Pyrimidine deoxyribonucleotide biosynthesis, UDP => dTTP (M00938)
